bin17.mdl (vicru93/Community-scale-metabolic-modelling-in-AD): Threonine and Lysine Metabolism
Organism: an organism or community that the file does not name
4 reactions.
The model file names no subsystems; reactions are grouped by the subsystem or pathway that their identifiers have in BiGG, VMH, KEGG or MetaCyc, so a group may be only a fragment of its pathway.

1. diaminopimelate dehydrogenase (rxn10484_c0)
   NADPH + NH3 + 2 H+ + tetrahydrodipicolinate → NADP + meso-2,6-Diaminopimelate  (cytosol)

2. (1R,2S)-1-hydroxybutane-1,2,4-tricarboxylate:NAD+ oxidoreductase (decarboxylating) (rxn03324_c0), EC 1.1.1.155, 1.1.1.87
   Homoisocitrate + NAD → Oxaloglutarate + NADH + H+  (cytosol)

3. (1R,2S)-1-hydroxybutane-1,2,4-tricarboxylate:NAD+ oxidoreductase (decarboxylating) (rxn01420_c0), EC 1.1.1.87
   H+ + Oxaloglutarate → CO2 + 2-Oxoadipate  (cytosol)

4. L-aminoadipate-semialdehyde dehydrogenase (NADH) (rxn09637_c0)
   ATP + NADH + L-2-Aminoadipate → NAD + PPi + AMP + 2-Aminoadipate 6-semialdehyde  (cytosol)